A KEGG organism pathway
Organism: Rhodococcus pyridinivorans TG9 (Prokaryotes > Bacteria > Actinomycetota > Rhodococcus) (part 5 of 9)
The steps and any description are KEGG's general ones. This genome's genes are matched to them by orthology.

Reaction sequence 65 (genes listed for only part of it)
9) 2-Hydroxy-5-methyl-cis,cis-muconic semialdehyde <=> 2-Hydroxy-5-methyl-cis,cis-muconate. 2-Hydroxy-5-methyl-cis,cis-muconic semialdehyde + NAD+ + H2O <=> 2-Hydroxy-5-methyl-cis,cis-muconate + NADH + H+ (R05353, EC 1.2.1.85). Catalysed by aminomuconate-semialdehyde/2-hydroxymuconate-6-semialdehyde dehydrogenase: CEJ39_23380.
10) 2-Hydroxy-5-methyl-cis,cis-muconate <=> 2-Oxo-5-methyl-cis-muconate (R05389, EC 5.3.2.6). Catalysed by 4-oxalocrotonate tautomerase: CEJ39_00060, CEJ39_16015.
11) 2-Oxo-5-methyl-cis-muconate <=> 2-Hydroxy-cis-hex-2,4-dienoate. 2-Oxo-5-methyl-cis-muconate <=> 2-Hydroxy-cis-hex-2,4-dienoate + CO2 (R05374, EC 4.1.1.77). Catalysed by 2-oxo-3-hexenedioate decarboxylase: CEJ39_00065.
12) 2-Hydroxy-cis-hex-2,4-dienoate <=> 4-Hydroxy-2-oxohexanoic acid. Reaction R05864. No gene is listed for this step.
13) 4-Hydroxy-2-oxohexanoic acid <=> Pyruvate + Propanal. Reaction R05298. No gene is listed for this step.
14) Propanal <=> Propanoyl-CoA. Reaction R09097. No gene is listed for this step.

Reaction sequence 66 (genes listed for only part of it)
1) L-Leucine <=> 4-Methyl-2-oxopentanoate. L-Leucine + 2-Oxoglutarate <=> 4-Methyl-2-oxopentanoate + L-Glutamate (R01090, EC 2.6.1.42). Catalysed by branched-chain amino acid aminotransferase: CEJ39_16675.
2) 4-Methyl-2-oxopentanoate + Enzyme N6-(lipoyl)lysine => [Dihydrolipoyllysine-residue (2-methylpropanoyl)transferase] S-(3-methylbutanoyl)dihydrolipoyllysine. 4-Methyl-2-oxopentanoate + Thiamin diphosphate <=> 3-Methyl-1-hydroxybutyl-ThPP + CO2 (R07601, EC 1.2.4.4). Catalysed by 2-oxoisovalerate dehydrogenase E1 component subunit alpha: pdhA (CEJ39_10325); 2-oxoisovalerate dehydrogenase E1 component subunit beta: CEJ39_10320; 2-oxoisovalerate dehydrogenase E1 component: CEJ39_22355. Then: 3-Methyl-1-hydroxybutyl-ThPP + Enzyme N6-(lipoyl)lysine <=> [Dihydrolipoyllysine-residue (2-methylpropanoyl)transferase] S-(3-methylbutanoyl)dihydrolipoyllysine + Thiamin diphosphate (R07602, EC 1.2.4.4). Catalysed by 2-oxoisovalerate dehydrogenase E1 component subunit alpha: pdhA; 2-oxoisovalerate dehydrogenase E1 component subunit beta: CEJ39_10320; 2-oxoisovalerate dehydrogenase E1 component: CEJ39_22355.
3) [Dihydrolipoyllysine-residue (2-methylpropanoyl)transferase] S-(3-methylbutanoyl)dihydrolipoyllysine <=> 3-Methylbutanoyl-CoA + Enzyme N6-(dihydrolipoyl)lysine. 3-Methylbutanoyl-CoA + Enzyme N6-(dihydrolipoyl)lysine <=> CoA + [Dihydrolipoyllysine-residue (2-methylpropanoyl)transferase] S-(3-methylbutanoyl)dihydrolipoyllysine (R04097, EC 2.3.1.168). Catalysed by 2-oxoisovalerate dehydrogenase E2 component (dihydrolipoyl transacylase): CEJ39_10315.
4) Enzyme N6-(dihydrolipoyl)lysine <=> Enzyme N6-(lipoyl)lysine. Reaction R07618 (lpdA), as in step 6 of reaction sequence 3.
5) From the product of step 3: 3-Methylbutanoyl-CoA <=> 3-Methylcrotonyl-CoA. 3-Methylbutanoyl-CoA + FAD <=> 3-Methylcrotonyl-CoA + FADH2 (R04095, EC 1.3.8.7). Catalysed by acyl-CoA dehydrogenase: CEJ39_00465, CEJ39_00775, CEJ39_01680, CEJ39_02515, CEJ39_03720, CEJ39_06800, CEJ39_18190, CEJ39_19845, CEJ39_22795, CEJ39_22815, CEJ39_23255.
6) 3-Methylcrotonyl-CoA <=> 3-Methylglutaconyl-CoA. ATP + 3-Methylcrotonyl-CoA + HCO3- <=> ADP + Orthophosphate + 3-Methylglutaconyl-CoA (R04138, EC 6.4.1.4). Catalysed by 3-methylcrotonyl-CoA carboxylase alpha subunit: CEJ39_02165; 3-methylcrotonyl-CoA carboxylase beta subunit: CEJ39_02170.
7) 3-Methylglutaconyl-CoA <=> (S)-3-Hydroxy-3-methylglutaryl-CoA. Reaction R02085. No gene is listed for this step.
8) (S)-3-Hydroxy-3-methylglutaryl-CoA <=> Acetoacetate. (S)-3-Hydroxy-3-methylglutaryl-CoA <=> Acetyl-CoA + Acetoacetate (R01360, EC 4.1.3.4). Catalysed by hydroxymethylglutaryl-CoA lyase: CEJ39_09475.

Reaction sequence 67 (genes listed for only part of it)
1) Chorismate <=> Isochorismate (R01717, EC 5.4.4.2). Catalysed by isochorismate synthase: CEJ39_06175, CEJ39_22415.
2) Isochorismate <=> 2-Succinyl-5-enolpyruvyl-6-hydroxy-3-cyclohexene-1-carboxylate. Isochorismate + 2-Oxoglutarate <=> 2-Succinyl-5-enolpyruvyl-6-hydroxy-3-cyclohexene-1-carboxylate + CO2 (R08165, EC 2.2.1.9). Catalysed by 2-succinyl-5-enolpyruvyl-6-hydroxy-3-cyclohexene-1-carboxylate synthase: CEJ39_20065.
3) 2-Succinyl-5-enolpyruvyl-6-hydroxy-3-cyclohexene-1-carboxylate <=> (1R,6R)-6-Hydroxy-2-succinylcyclohexa-2,4-diene-1-carboxylate. Reaction R08166. No gene is listed for this step.
4) (1R,6R)-6-Hydroxy-2-succinylcyclohexa-2,4-diene-1-carboxylate <=> 2-Succinylbenzoate. 2-Succinylbenzoate + H2O <=> (1R,6R)-6-Hydroxy-2-succinylcyclohexa-2,4-diene-1-carboxylate (R04031, EC 4.2.1.113). Catalysed by o-succinylbenzoate synthase: CEJ39_20085.
5) 2-Succinylbenzoate <=> 2-Succinylbenzoyl-CoA. ATP + 2-Succinylbenzoate + CoA <=> AMP + Diphosphate + 2-Succinylbenzoyl-CoA (R04030, EC 6.2.1.26). Catalysed by o-succinylbenzoate---CoA ligase: CEJ39_20130.
6) 2-Succinylbenzoyl-CoA <=> 1,4-Dihydroxy-2-naphthoyl-CoA. 2-Succinylbenzoyl-CoA <=> 1,4-Dihydroxy-2-naphthoyl-CoA + H2O (R07263, EC 4.1.3.36). Catalysed by naphthoate synthase: CEJ39_20095.
7) 1,4-Dihydroxy-2-naphthoyl-CoA <=> 1,4-Dihydroxy-2-naphthoate. 1,4-Dihydroxy-2-naphthoyl-CoA + H2O <=> 1,4-Dihydroxy-2-naphthoate + CoA (R07262, EC 3.1.2.28). Catalysed by 1,4-dihydroxy-2-naphthoyl-CoA hydrolase: CEJ39_15200.
8) 1,4-Dihydroxy-2-naphthoate + all-trans-Polyprenyl diphosphate <=> Demethylmenaquinol. all-trans-Polyprenyl diphosphate + 1,4-Dihydroxy-2-naphthoate <=> Demethylmenaquinol + Diphosphate + CO2 (R10757, EC 2.5.1.74). Catalysed by 1,4-dihydroxy-2-naphthoate polyprenyltransferase: CEJ39_20135.
9) Demethylmenaquinol <=> Menaquinol. Demethylmenaquinol + S-Adenosyl-L-methionine <=> Menaquinol + S-Adenosyl-L-homocysteine (R09736, EC 2.1.1.163). Catalysed by demethylmenaquinone methyltransferase / 2-methoxy-6-polyprenyl-1,4-benzoquinol methylase: CEJ39_20050.

Reaction sequence 68
1) L-Aspartate <=> Iminoaspartate. L-Aspartate + Oxygen <=> Iminoaspartate + Hydrogen peroxide (R00481, EC 1.4.3.16). Catalysed by L-aspartate oxidase: CEJ39_16110. Alternatively: L-Aspartate + NAD+ <=> Iminoaspartate + NADH + H+ (R07410, EC 1.4.1.21). Catalysed by aspartate dehydrogenase: CEJ39_21760. Alternatively: L-Aspartate + NADP+ <=> Iminoaspartate + NADPH + H+ (R07407, EC 1.4.1.21). Catalysed by aspartate dehydrogenase: CEJ39_21760.
2) Iminoaspartate <=> Quinolinate. Quinolinate + 2 H2O + Orthophosphate <=> Iminoaspartate + Glycerone phosphate (R04292, EC 2.5.1.72). Catalysed by quinolinate synthase: CEJ39_16115.
3) Quinolinate <=> Nicotinate D-ribonucleotide. Nicotinate D-ribonucleotide + Diphosphate + CO2 <=> Quinolinate + 5-Phospho-alpha-D-ribose 1-diphosphate (R03348, EC 2.4.2.19). Catalysed by nicotinate-nucleotide pyrophosphorylase (carboxylating): CEJ39_16105.
4) Nicotinate D-ribonucleotide <=> Deamino-NAD+. ATP + Nicotinate D-ribonucleotide <=> Diphosphate + Deamino-NAD+ (R03005, EC 2.7.7.1). Catalysed by HTH-type transcriptional regulator, transcriptional repressor of NAD biosynthesis genes: CEJ39_09910.
5) Deamino-NAD+ <=> NAD+. ATP + Deamino-NAD+ + Ammonia <=> AMP + Diphosphate + NAD+ (R00189, EC 6.3.1.5). Catalysed by NAD+ synthase: CEJ39_17975.

Reaction sequence 69
1) Chorismate <=> Anthranilate. Chorismate + Ammonia <=> Anthranilate + Pyruvate + H2O (R00985, EC 4.1.3.27). Catalysed by anthranilate synthase component I: CEJ39_16000. Alternatively: Chorismate + L-Glutamine <=> Anthranilate + Pyruvate + L-Glutamate (R00986, EC 4.1.3.27). Catalysed by anthranilate synthase component I: CEJ39_16000.
2) Anthranilate <=> N-(5-Phospho-D-ribosyl)anthranilate. N-(5-Phospho-D-ribosyl)anthranilate + Diphosphate <=> Anthranilate + 5-Phospho-alpha-D-ribose 1-diphosphate (R01073, EC 2.4.2.18). Catalysed by anthranilate phosphoribosyltransferase: trpD (CEJ39_16590).
3) N-(5-Phospho-D-ribosyl)anthranilate <=> 1-(2-Carboxyphenylamino)-1-deoxy-D-ribulose 5-phosphate (R03509, EC 5.3.1.24). Catalysed by phosphoribosylanthranilate isomerase: CEJ39_02375; phosphoribosyl isomerase A: CEJ39_16035.
4) 1-(2-Carboxyphenylamino)-1-deoxy-D-ribulose 5-phosphate <=> Indoleglycerol phosphate. 1-(2-Carboxyphenylamino)-1-deoxy-D-ribulose 5-phosphate <=> Indoleglycerol phosphate + CO2 + H2O (R03508, EC 4.1.1.48). Catalysed by indole-3-glycerol phosphate synthase: CEJ39_15990.
5) Indoleglycerol phosphate <=> L-Tryptophan. L-Serine + Indoleglycerol phosphate <=> L-Tryptophan + D-Glyceraldehyde 3-phosphate + H2O (R02722, EC 4.2.1.20). Catalysed by tryptophan synthase alpha chain: CEJ39_15980; tryptophan synthase beta chain: trpB (CEJ39_15985).

Reaction sequence 70 (genes listed for only part of it)
1) GTP <=> 2,5-Diamino-6-(5-phospho-D-ribosylamino)pyrimidin-4(3H)-one. GTP + 4 H2O <=> Formate + 2,5-Diamino-6-(5-phospho-D-ribosylamino)pyrimidin-4(3H)-one + 2 Orthophosphate (R00425, EC 3.5.4.25). Catalysed by 3,4-dihydroxy 2-butanone 4-phosphate synthase / GTP cyclohydrolase II: CEJ39_10000, CEJ39_13190.
2) 2,5-Diamino-6-(5-phospho-D-ribosylamino)pyrimidin-4(3H)-one <=> 5-Amino-6-(5'-phosphoribosylamino)uracil. Reaction R03459. No gene is listed for this step.
3) 5-Amino-6-(5'-phosphoribosylamino)uracil <=> 5-Amino-6-(5'-phospho-D-ribitylamino)uracil. Reaction R03458. No gene is listed for this step.
4) 5-Amino-6-(5'-phospho-D-ribitylamino)uracil <=> 5-Amino-6-(1-D-ribitylamino)uracil. Reaction R07280. No gene is listed for this step.
5) New starting compound: D-Ribulose 5-phosphate <=> L-3,4-Dihydroxybutan-2-one 4-phosphate. D-Ribulose 5-phosphate <=> L-3,4-Dihydroxybutan-2-one 4-phosphate + Formate (R07281, EC 4.1.99.12). Catalysed by 3,4-dihydroxy 2-butanone 4-phosphate synthase / GTP cyclohydrolase II: CEJ39_10000, CEJ39_13190.
6) 5-Amino-6-(1-D-ribitylamino)uracil + L-3,4-Dihydroxybutan-2-one 4-phosphate <=> 6,7-Dimethyl-8-(D-ribityl)lumazine. 5-Amino-6-(1-D-ribitylamino)uracil + L-3,4-Dihydroxybutan-2-one 4-phosphate <=> 6,7-Dimethyl-8-(D-ribityl)lumazine + 2 H2O + Orthophosphate (R04457, EC 2.5.1.78). Catalysed by 6,7-dimethyl-8-ribityllumazine synthase: CEJ39_13195, ribH (CEJ39_14695).
7) 6,7-Dimethyl-8-(D-ribityl)lumazine <=> Riboflavin. 2 6,7-Dimethyl-8-(D-ribityl)lumazine <=> Riboflavin + 5-Amino-6-(1-D-ribitylamino)uracil (R00066, EC 2.5.1.9). Catalysed by riboflavin synthase: CEJ39_13185.
8) Riboflavin <=> FMN. ATP + Riboflavin <=> ADP + FMN (R00549, EC 2.7.1.26). Catalysed by riboflavin kinase / FMN adenylyltransferase: ribF (CEJ39_12100).
9) FMN <=> FAD. ATP + FMN <=> Diphosphate + FAD (R00161, EC 2.7.7.2). Catalysed by riboflavin kinase / FMN adenylyltransferase: ribF.

Reaction sequence 71
1) L-Glutamine <=> Carbamoyl phosphate. 2 ATP + L-Glutamine + HCO3- + H2O <=> 2 ADP + Orthophosphate + L-Glutamate + Carbamoyl phosphate (R00575, EC 6.3.5.5). Catalysed by carbamoyl-phosphate synthase large subunit: carB (CEJ39_13080); carbamoyl-phosphate synthase small subunit: CEJ39_13075.
2) Carbamoyl phosphate <=> N-Carbamoyl-L-aspartate. Carbamoyl phosphate + L-Aspartate <=> Orthophosphate + N-Carbamoyl-L-aspartate (R01397, EC 2.1.3.2). Catalysed by aspartate carbamoyltransferase catalytic subunit: CEJ39_13060.
3) N-Carbamoyl-L-aspartate <=> (S)-Dihydroorotate. (S)-Dihydroorotate + H2O <=> N-Carbamoyl-L-aspartate (R01993, EC 3.5.2.3). Catalysed by dihydroorotase: pyrC (CEJ39_13065).
4) (S)-Dihydroorotate <=> Orotate. (S)-Dihydroorotate + Quinone <=> Orotate + Hydroquinone (R01868, EC 1.3.5.2). Catalysed by dihydroorotate dehydrogenase: CEJ39_13600.
5) Orotate + 5-Phospho-alpha-D-ribose 1-diphosphate <=> Orotidine 5'-phosphate. Orotidine 5'-phosphate + Diphosphate <=> Orotate + 5-Phospho-alpha-D-ribose 1-diphosphate (R01870, EC 2.4.2.10). Catalysed by orotate phosphoribosyltransferase: CEJ39_21445.
6) Orotidine 5'-phosphate <=> UMP. Orotidine 5'-phosphate <=> UMP + CO2 (R00965, EC 4.1.1.23). Catalysed by orotidine-5'-phosphate decarboxylase: pyrF (CEJ39_13085).

Reaction sequence 72 (genes listed for only part of it)
1) Acetyl-CoA + Oxaloacetate <=> Citrate. Reaction R00351 (CEJ39_07145, CEJ39_07175), as in step 1 of reaction sequence 3.
2) Citrate <=> cis-Aconitate. Reaction R01325 (acnA), as in step 2 of reaction sequence 3.
3) cis-Aconitate <=> Isocitrate. Reaction R01900 (acnA), as in step 2 of reaction sequence 3.
4) Isocitrate <=> Glyoxylate. Isocitrate <=> Succinate + Glyoxylate (R00479, EC 4.1.3.1). Catalysed by isocitrate/methylisocitrate lyase: CEJ39_20635.
5) Acetyl-CoA + Glyoxylate <=> (S)-Malate. (S)-Malate + CoA <=> Acetyl-CoA + H2O + Glyoxylate (R00472, EC 2.3.3.9). Catalysed by malate synthase: CEJ39_15275. Alternatively: L-Malyl-CoA <=> Acetyl-CoA + Glyoxylate (R00473). No gene is listed for this reaction. Then: L-Malyl-CoA + H2O <=> (S)-Malate + CoA (R10612, EC 3.1.2.30). Catalysed by (3S)-malyl-CoA thioesterase: CEJ39_22715.
6) (S)-Malate <=> Oxaloacetate. Reaction R00342. No gene is listed for this step.

Reaction sequence 73
1) 5-Amino-6-(1-D-ribitylamino)uracil <=> 5-Amino-5-(4-hydroxybenzyl)-6-(D-ribitylimino)-5,6-dihydrouracil. 5-Amino-6-(1-D-ribitylamino)uracil + L-Tyrosine + S-Adenosyl-L-methionine <=> 5-Amino-5-(4-hydroxybenzyl)-6-(D-ribitylimino)-5,6-dihydrouracil + Iminoglycine + L-Methionine + 5'-Deoxyadenosine (R12161, EC 2.5.1.147). Catalysed by FO synthase: fbiC (CEJ39_09030).
2) 5-Amino-5-(4-hydroxybenzyl)-6-(D-ribitylimino)-5,6-dihydrouracil <=> 7,8-Didemethyl-8-hydroxy-5-deazariboflavin. 5-Amino-5-(4-hydroxybenzyl)-6-(D-ribitylimino)-5,6-dihydrouracil + S-Adenosyl-L-methionine <=> 7,8-Didemethyl-8-hydroxy-5-deazariboflavin + Ammonia + L-Methionine + 5'-Deoxyadenosine (R12162, EC 4.3.1.32). Catalysed by FO synthase: fbiC.
3) New starting compound: (2S)-2-Phospholactate <=> (2S)-Lactyl-2-diphospho-5'-guanosine. (2S)-2-Phospholactate + GTP <=> (2S)-Lactyl-2-diphospho-5'-guanosine + Diphosphate (R09397, EC 2.7.7.68). Catalysed by 2-phospho-L-lactate/phosphoenolpyruvate guanylyltransferase: cofC (CEJ39_17560).
4) (2S)-Lactyl-2-diphospho-5'-guanosine + 7,8-Didemethyl-8-hydroxy-5-deazariboflavin <=> Coenzyme F420-0. 7,8-Didemethyl-8-hydroxy-5-deazariboflavin + (2S)-Lactyl-2-diphospho-5'-guanosine <=> Coenzyme F420-0 + GMP (R09398, EC 2.7.8.28). Catalysed by LPPG:FO 2-phospho-L-lactate transferase: CEJ39_18575.
5) Coenzyme F420-0 <=> Coenzyme F420-1. Coenzyme F420-0 + GTP + L-Glutamate <=> Coenzyme F420-1 + GDP + Orthophosphate (R09399, EC 6.3.2.31). Catalysed by dehydro coenzyme F420 reductase / coenzyme F420-0:L-glutamate ligase / coenzyme F420-1:gamma-L-glutamate ligase: CEJ39_18580.
6) Coenzyme F420-1 <=> Coenzyme F420. Coenzyme F420-1 + GTP + L-Glutamate <=> Coenzyme F420 + GDP + Orthophosphate (R09400, EC 6.3.2.34). Catalysed by dehydro coenzyme F420 reductase / coenzyme F420-0:L-glutamate ligase / coenzyme F420-1:gamma-L-glutamate ligase: CEJ39_18580.

Reaction sequence 74 (genes listed for only part of it)
1) Sulfur-carrier protein <=> Adenylyl-[sulfur-carrier protein]. Reaction R07459. No gene is listed for this step.
2) Adenylyl-[sulfur-carrier protein] <=> Thiocarboxy-[sulfur-carrier protein]. Reaction R07461. No gene is listed for this step.
3) New starting compound: Glycine <=> Iminoglycine. Glycine + Oxygen <=> Iminoglycine + Hydrogen peroxide (R07463, EC 1.4.3.19). Catalysed by glycine oxidase: thiO (CEJ39_21010).
4) 1-Deoxy-D-xylulose 5-phosphate + Iminoglycine + Thiocarboxy-[sulfur-carrier protein] <=> 2-[(2R,5Z)-2-Carboxy-4-methylthiazol-5(2H)-ylidene]ethyl phosphate. 1-Deoxy-D-xylulose 5-phosphate + Iminoglycine + Thiocarboxy-[sulfur-carrier protein] <=> 2-[(2R,5Z)-2-Carboxy-4-methylthiazol-5(2H)-ylidene]ethyl phosphate + Sulfur-carrier protein + 2 H2O (R10247, EC 2.8.1.10). Catalysed by thiazole synthase: thiG (CEJ39_21000).
5) 2-[(2R,5Z)-2-Carboxy-4-methylthiazol-5(2H)-ylidene]ethyl phosphate <=> 2-(2-Carboxy-4-methylthiazol-5-yl)ethyl phosphate. Reaction R09977. No gene is listed for this step.
6) New starting compound: Aminoimidazole ribotide <=> 4-Amino-2-methyl-5-(phosphooxymethyl)pyrimidine. Aminoimidazole ribotide + S-Adenosyl-L-methionine <=> 4-Amino-2-methyl-5-(phosphooxymethyl)pyrimidine + 5'-Deoxyadenosine + L-Methionine + Formate + CO (R03472, EC 4.1.99.17). Catalysed by phosphomethylpyrimidine synthase: CEJ39_00340.
7) 4-Amino-2-methyl-5-(phosphooxymethyl)pyrimidine <=> 4-Amino-5-hydroxymethyl-2-methylpyrimidine diphosphate. Reaction R04509 (thiD), as in step 3 of reaction sequence 46.
8) 4-Amino-5-hydroxymethyl-2-methylpyrimidine diphosphate + 2-(2-Carboxy-4-methylthiazol-5-yl)ethyl phosphate <=> Thiamin monophosphate. 4-Amino-5-hydroxymethyl-2-methylpyrimidine diphosphate + 2-(2-Carboxy-4-methylthiazol-5-yl)ethyl phosphate <=> Thiamin monophosphate + Diphosphate + CO2 (R10712, EC 2.5.1.3). Catalysed by thiamine-phosphate pyrophosphorylase: CEJ39_21015.
9) Thiamin monophosphate <=> Thiamin diphosphate. ATP + Thiamin monophosphate <=> ADP + Thiamin diphosphate (R00617, EC 2.7.4.16). Catalysed by thiamine-monophosphate kinase: CEJ39_11460.

Reaction sequence 75 (genes listed for only part of it)
1) D-Glucose 1-phosphate <=> ADP-glucose. Reaction R00948 (glgC), as in step 3 of reaction sequence 44.
2) ADP-glucose <=> Amylose. Reaction R02421. No gene is listed for this step.
3) Amylose <=> Starch. Reaction R02110 (CEJ39_10690, CEJ39_17815), as in step 5 of reaction sequence 44.
4) Starch <=> Maltodextrin. Starch + n H2O <=> (n+1) Maltodextrin (R11261, EC 3.2.1.68). Catalysed by isoamylase: glgX (CEJ39_16245), glgX (CEJ39_17870).
5) Maltodextrin <=> 1-alpha-D-[(1->4)-alpha-D-Glucosyl](n-1)-alpha-D-glucopyranoside (R01824, EC 5.4.99.15). Catalysed by (1->4)-alpha-D-glucan 1-alpha-D-glucosylmutase: treY (CEJ39_16250).
6) 1-alpha-D-[(1->4)-alpha-D-Glucosyl](n-1)-alpha-D-glucopyranoside <=> alpha,alpha-Trehalose. 1-alpha-D-[(1->4)-alpha-D-Glucosyl](n-1)-alpha-D-glucopyranoside + H2O <=> alpha,alpha-Trehalose + Maltodextrin (R11256, EC 3.2.1.141). Catalysed by maltooligosyltrehalose trehalohydrolase: treZ (CEJ39_16285).

Reaction sequence 76 (genes listed for only part of it)
1) Oxaloacetate + Propanoyl-CoA <=> 2-Methylcitrate. Reaction R00931. No gene is listed for this step.
2) 2-Methylcitrate <=> 2-Methyl-trans-aconitate. Reaction R11263. No gene is listed for this step.
3) 2-Methyl-trans-aconitate <=> (Z)-But-2-ene-1,2,3-tricarboxylate. Reaction R11264. No gene is listed for this step.
4) (Z)-But-2-ene-1,2,3-tricarboxylate <=> (2S,3R)-3-Hydroxybutane-1,2,3-tricarboxylate. (2S,3R)-3-Hydroxybutane-1,2,3-tricarboxylate <=> (Z)-But-2-ene-1,2,3-tricarboxylate + H2O (R04425, EC 4.2.1.99). Catalysed by aconitate hydratase A / 2-methylisocitrate dehydratase: acnA.
5) (2S,3R)-3-Hydroxybutane-1,2,3-tricarboxylate <=> Succinate. (2S,3R)-3-Hydroxybutane-1,2,3-tricarboxylate <=> Pyruvate + Succinate (R00409, EC 4.1.3.30). Catalysed by isocitrate/methylisocitrate lyase: CEJ39_20635.
6) Succinate <=> Fumarate. Reaction R02164 (CEJ39_16205, CEJ39_18930, CEJ39_16200, CEJ39_18935, sdhC, CEJ39_18925), as in step 8 of reaction sequence 3.
7) Fumarate <=> (S)-Malate. Reaction R01082 (CEJ39_08905, aspA), as in step 9 of reaction sequence 3.
8) (S)-Malate <=> Oxaloacetate. Reaction R00361 (CEJ39_11980, mqo), as in step 10 of reaction sequence 3.

Reaction sequence 77 (genes listed for only part of it)
1) L-Tyrosine <=> 3-(4-Hydroxyphenyl)pyruvate. L-Tyrosine + 2-Oxoglutarate <=> 3-(4-Hydroxyphenyl)pyruvate + L-Glutamate (R00734, EC 2.6.1.9). Catalysed by histidinol-phosphate aminotransferase: hisC, CEJ39_16070.
2) 3-(4-Hydroxyphenyl)pyruvate <=> Homogentisate. 3-(4-Hydroxyphenyl)pyruvate + Oxygen <=> Homogentisate + CO2 (R02521, EC 1.13.11.27). Catalysed by 4-hydroxyphenylpyruvate dioxygenase: hppD (CEJ39_00485).
3) Homogentisate <=> 4-Maleylacetoacetate. Homogentisate + Oxygen <=> 4-Maleylacetoacetate (R02519, EC 1.13.11.5). Catalysed by homogentisate 1,2-dioxygenase: CEJ39_00380.
4) 4-Maleylacetoacetate <=> 4-Fumarylacetoacetate. Reaction R03181. No gene is listed for this step.
5) 4-Fumarylacetoacetate <=> Acetoacetate + Fumarate. Acetoacetate + Fumarate <=> 4-Fumarylacetoacetate + H2O (R01364, EC 3.7.1.2). Catalysed by fumarylacetoacetase: fahA (CEJ39_00370).

Reaction sequence 78 (genes listed for only part of it)
1) L-Valine <=> 3-Methyl-2-oxobutanoic acid. Reaction R01214 (CEJ39_16675), as in step 5 of reaction sequence 7.
2) 3-Methyl-2-oxobutanoic acid <=> 2-Dehydropantoate. 5,10-Methylenetetrahydrofolate + 3-Methyl-2-oxobutanoic acid + H2O <=> Tetrahydrofolate + 2-Dehydropantoate (R01226, EC 2.1.2.11). Catalysed by 3-methyl-2-oxobutanoate hydroxymethyltransferase: panB (CEJ39_16750).
3) 2-Dehydropantoate <=> (R)-Pantoate. Reaction R02472. No gene is listed for this step.
4) New starting compound: L-Aspartate <=> beta-Alanine. L-Aspartate <=> beta-Alanine + CO2 (R00489, EC 4.1.1.11, 4.1.1.15). Catalysed by aspartate 1-decarboxylase: CEJ39_05095; glutamate decarboxylase: CEJ39_17745.
5) (R)-Pantoate + beta-Alanine <=> Pantothenate. ATP + (R)-Pantoate + beta-Alanine <=> AMP + Diphosphate + Pantothenate (R02473, EC 6.3.2.1). Catalysed by pantoate--beta-alanine ligase: CEJ39_05090.

Reaction sequence 79 (genes listed for only part of it)
1) GTP <=> (8S)-3',8-Cyclo-7,8-dihydroguanosine 5'-triphosphate. GTP + S-Adenosyl-L-methionine + Reduced acceptor <=> (8S)-3',8-Cyclo-7,8-dihydroguanosine 5'-triphosphate + 5'-Deoxyadenosine + L-Methionine + Acceptor (R09394, EC 4.1.99.22). Catalysed by GTP 3',8-cyclase: CEJ39_17985.
2) (8S)-3',8-Cyclo-7,8-dihydroguanosine 5'-triphosphate <=> Precursor Z. (8S)-3',8-Cyclo-7,8-dihydroguanosine 5'-triphosphate + H2O <=> Precursor Z + Diphosphate (R11372, EC 4.6.1.17). Catalysed by cyclic pyranopterin monophosphate synthase: CEJ39_17995.
3) Precursor Z <=> Molybdopterin. Precursor Z + 2 Thiocarboxy-[sulfur-carrier protein] <=> Molybdopterin + 2 Sulfur-carrier protein (R09395, EC 2.8.1.12). Catalysed by molybdopterin synthase catalytic subunit: CEJ39_18000.
4) Molybdopterin <=> Adenylated molybdopterin. Reaction R09726. No gene is listed for this step.
5) Adenylated molybdopterin <=> Molybdoenzyme molybdenum cofactor. Adenylated molybdopterin + Molybdate <=> Molybdoenzyme molybdenum cofactor + AMP + H2O (R09735, EC 2.10.1.1). Catalysed by molybdopterin molybdotransferase: CEJ39_07840, CEJ39_17990, CEJ39_18305.

Reaction sequence 80 (genes listed for only part of it)
1) L-Glutamate + L-Cysteine <=> gamma-L-Glutamyl-L-cysteine. ATP + L-Glutamate + L-Cysteine <=> ADP + Orthophosphate + gamma-L-Glutamyl-L-cysteine (R00894, EC 6.3.2.2). Catalysed by glutamate---cysteine ligase: egtA (CEJ39_08070); glutamate---cysteine ligase / carboxylate-amine ligase: CEJ39_11165, CEJ39_14275, CEJ39_20935.
2) New starting compound: L-Histidine <=> Hercynine. L-Histidine + 3 S-Adenosyl-L-methionine + H+ <=> Hercynine + 3 S-Adenosyl-L-homocysteine (R01169, EC 2.1.1.44). Catalysed by L-histidine Nalpha-methyltransferase: egtD (CEJ39_08085).
3) gamma-L-Glutamyl-L-cysteine + Hercynine <=> gamma-L-Glutamyl-S-(hercyn-2-yl)-L-cysteine S-oxide. Hercynine + gamma-L-Glutamyl-L-cysteine + Oxygen <=> gamma-L-Glutamyl-S-(hercyn-2-yl)-L-cysteine S-oxide + H2O (R11013, EC 1.14.99.50). Catalysed by gamma-glutamyl hercynylcysteine S-oxide synthase: CEJ39_08075.
4) gamma-L-Glutamyl-S-(hercyn-2-yl)-L-cysteine S-oxide <=> S-(Hercyn-2-yl)-L-cysteine S-oxide. gamma-L-Glutamyl-S-(hercyn-2-yl)-L-cysteine S-oxide + H2O <=> S-(Hercyn-2-yl)-L-cysteine S-oxide + L-Glutamate (R11021, EC 3.5.1.118). Catalysed by gamma-glutamyl hercynylcysteine S-oxide hydrolase: egtC (CEJ39_08080).
5) S-(Hercyn-2-yl)-L-cysteine S-oxide <=> Ergothioneine. Reaction R11023. No gene is listed for this step.

Reaction sequence 81
1) Chorismate <=> Prephenate (R01715, EC 5.4.99.5). Catalysed by chorismate mutase: CEJ39_07655, CEJ39_10165.
2) Prephenate <=> Phenylpyruvate. Prephenate <=> Phenylpyruvate + H2O + CO2 (R01373, EC 4.2.1.51). Catalysed by prephenate dehydratase: CEJ39_03665.
3) Phenylpyruvate <=> L-Phenylalanine. L-Phenylalanine + 2-Oxoglutarate <=> Phenylpyruvate + L-Glutamate (R00694, EC 2.6.1.9). Catalysed by histidinol-phosphate aminotransferase: hisC, CEJ39_16070.

Reaction sequence 82 (genes listed for only part of it)
1) Tetrahydrofolate <=> 5,10-Methylenetetrahydrofolate. 5,10-Methylenetetrahydrofolate + Glycine + H2O <=> Tetrahydrofolate + L-Serine (R00945, EC 2.1.2.1). Catalysed by glycine hydroxymethyltransferase: CEJ39_08335.
2) 5,10-Methylenetetrahydrofolate <=> 5,10-Methenyltetrahydrofolate. 5,10-Methylenetetrahydrofolate + NADP+ <=> 5,10-Methenyltetrahydrofolate + NADPH (R01220, EC 1.5.1.5). Catalysed by methylenetetrahydrofolate dehydrogenase (NADP+) / methenyltetrahydrofolate cyclohydrolase: CEJ39_18990.
3) 5,10-Methenyltetrahydrofolate <=> 10-Formyltetrahydrofolate. 5,10-Methenyltetrahydrofolate + H2O <=> 10-Formyltetrahydrofolate + H+ (R01655, EC 3.5.4.9). Catalysed by methylenetetrahydrofolate dehydrogenase (NADP+) / methenyltetrahydrofolate cyclohydrolase: CEJ39_18990.
4) 10-Formyltetrahydrofolate <=> Tetrahydrofolate. Reaction R00943. No gene is listed for this step.

Reaction sequence 83 (genes listed for only part of it)
1) Pyruvate <=> (R)-2-Methylmalate. Reaction R07399. No gene is listed for this step.
2) (R)-2-Methylmalate <=> 2-Methylmaleate. (R)-2-Methylmalate <=> 2-Methylmaleate + H2O (R03896, EC 4.2.1.35). Catalysed by 3-isopropylmalate/(R)-2-methylmalate dehydratase large subunit: leuC; 3-isopropylmalate/(R)-2-methylmalate dehydratase small subunit: leuD.
3) 2-Methylmaleate <=> D-erythro-3-Methylmalate. 2-Methylmaleate + H2O <=> D-erythro-3-Methylmalate (R03898, EC 4.2.1.35). Catalysed by 3-isopropylmalate/(R)-2-methylmalate dehydratase large subunit: leuC; 3-isopropylmalate/(R)-2-methylmalate dehydratase small subunit: leuD.
4) D-erythro-3-Methylmalate <=> 2-Oxobutanoate. 2-Oxobutanoate + CO2 + NADH + H+ <=> D-erythro-3-Methylmalate + NAD+ (R00994, EC 1.1.1.85). Catalysed by 3-isopropylmalate dehydrogenase: CEJ39_15730, CEJ39_17630.

Reaction sequence 84 (genes listed for only part of it)
1) GMP <=> Guanosine. GMP + H2O <=> Guanosine + Orthophosphate (R01227, EC 3.1.3.5). Catalysed by 5'-nucleotidase: CEJ39_04100; 5'-nucleotidase: CEJ39_14390; 5'/3'-nucleotidase: CEJ39_20560.
2) Guanosine <=> Guanine. Guanosine + Orthophosphate <=> Guanine + alpha-D-Ribose 1-phosphate (R02147, EC 2.4.2.1). Catalysed by purine-nucleoside phosphorylase: CEJ39_18860; purine-nucleoside/S-methyl-5'-thioadenosine phosphorylase / adenosine deaminase: CEJ39_16380; purine/pyrimidine-nucleoside phosphorylase: CEJ39_14195.
3) Guanine <=> Xanthine. Reaction R01676. No gene is listed for this step.
4) Xanthine <=> Urate. Reaction R02103 (CEJ39_17930, CEJ39_17935, CEJ39_17940), as in step 1 of reaction sequence 24.

Reaction sequence 85
1) Starch <=> D-Glucose 1-phosphate. Starch + Orthophosphate <=> Amylose + D-Glucose 1-phosphate (R02111, EC 2.4.1.1). Catalysed by glycogen phosphorylase: CEJ39_10700; 4-alpha-glucanotransferase: malQ (CEJ39_10205).
2) D-Glucose 1-phosphate <=> D-Glucose 6-phosphate (R08639, EC 5.4.2.2). Catalysed by phosphoglucomutase: CEJ39_18130.

Reaction sequence 86 (genes listed for only part of it)
1) Lycopene <=> gamma-Carotene (R05341, EC 5.5.1.19). Catalysed by lycopene beta-cyclase: CEJ39_13380.
2) gamma-Carotene <=> beta-Carotene (R03824, EC 5.5.1.19). Catalysed by lycopene beta-cyclase: CEJ39_13380.
3) beta-Carotene => beta-Cryptoxanthin. Reaction R07558. No gene is listed for this step.
4) beta-Cryptoxanthin => Zeaxanthin. Reaction R07559. No gene is listed for this step.

Further reactions
Obtusifoliol <=> 4alpha-Methyl-5alpha-ergosta-8,14,24(28)-trien-3beta-ol. Obtusifoliol + 3 [Reduced NADPH---hemoprotein reductase] + 3 Oxygen <=> 4alpha-Methyl-5alpha-ergosta-8,14,24(28)-trien-3beta-ol + Formate + 3 [Oxidized NADPH---hemoprotein reductase] + 4 H2O (R05731, EC 1.14.14.154). Catalysed by sterol 14alpha-demethylase: CEJ39_06630.
3-Hydroxypropionyl-CoA <=> Propenoyl-CoA. 3-Hydroxypropionyl-CoA <=> Propenoyl-CoA + H2O (R03045, EC 4.2.1.17). Catalysed by enoyl-CoA hydratase: CEJ39_10405, CEJ39_17855; 3-hydroxyacyl-CoA dehydrogenase / enoyl-CoA hydratase / 3-hydroxybutyryl-CoA epimerase: CEJ39_04525.
Propenoyl-CoA <=> Propanoyl-CoA. Propanoyl-CoA + NADP+ <=> Propenoyl-CoA + NADPH + H+ (R00919, EC 1.3.1.-). Catalysed by acrylyl-CoA reductase (NADPH): CEJ39_03185.
2-Methylfumaryl-CoA <=> 3-Methylfumaryl-CoA (R09283, EC 5.4.1.3). Catalysed by 2-methylfumaryl-CoA isomerase: CEJ39_02065.
Lanosterol <=> 4,4-Dimethyl-5alpha-cholesta-8,14,24-trien-3beta-ol. Lanosterol + 3 [Reduced NADPH---hemoprotein reductase] + 3 Oxygen <=> 4,4-Dimethyl-5alpha-cholesta-8,14,24-trien-3beta-ol + Formate + 3 [Oxidized NADPH---hemoprotein reductase] + 4 H2O (R05640, EC 1.14.14.154). Catalysed by sterol 14alpha-demethylase: CEJ39_06630.
7,9,12-Octaketide intermediate 3 <=> Octaketide bicyclic intermediate. 7,9,12-Octaketide intermediate 3 <=> Octaketide bicyclic intermediate + H2O (R09305, EC 4.-.-.-). Catalysed by cyclase: CEJ39_01205.
OPC8-CoA <=> trans-2-Enoyl-OPC8-CoA. OPC8-CoA + FAD <=> trans-2-Enoyl-OPC8-CoA + FADH2 (R07888, EC 1.3.3.6). Catalysed by acyl-CoA oxidase: CEJ39_20215.

This pathway is Metabolic pathways - Rhodococcus pyridinivorans TG9.
KEGG pathway rby01100
